08_mko_complete_model_V1 (xinlia/BuildGEM): Pyruvate metabolism
Organism: Methylomonas koyamae
8 reactions.
The model file names no subsystems; reactions are grouped by the subsystem or pathway that their identifiers have in BiGG, VMH, KEGG or MetaCyc, so a group may be only a fragment of its pathway.

1. Acetyl-CoA synthetase (ACS), EC 6.2.1.1
   Acetate + CoA + ATP => AMP + Diphosphate + Acetyl-CoA  (cytosol)
   Rhea 23176, 23177; KEGG R00235; MetaNetX MNXR95413

2. Phosphotransacetylase (PTAr), EC 2.3.1.8
   Acetyl-CoA + Phosphate <=> Acetyl phosphate + CoA  (cytosol)
   Rhea 19521, 19522; KEGG R00230; MetaNetX MNXR103319

3. Acetate kinase (ACKr), EC 2.7.2.1, 2.7.2.15
   Acetate + ATP <=> Acetyl phosphate + ADP  (cytosol)
   Rhea 11352, 11353; KEGG R00315; MetaNetX MNXR95269

4. Pyruvate flavodoxin oxidoreductase (PFOR), EC 1.2.7.-, 1.2.7.1
   Flavodoxin (oxidized) - obsolete + CoA + H+ + Pyruvate <=> Flavodoxin (reduced) - obsolete + Acetyl-CoA + CO2  (cytosol)
   KEGG R10866; MetaNetX MNXR102515

5. Acetyl adenylate:CoA ligase (AMP-forming) Pyruvate metabolism EC:6.2.1.1 (r0068)
   Acetyl adenylate + CoA <=> Acetyl-CoA + AMP + H+  (cytosol)
   KEGG R00236; MetaNetX MNXR105304

6. Alcohol dehydrogenase (ethanol) (ALCD2x), EC 1.1.1.1, 1.1.1.71
   Ethanol + NAD+ <=> Acetaldehyde + H+ + NADH  (cytosol)
   Rhea 25290, 25291; KEGG R00754; MetaNetX MNXR95725

7. Acetate:CoA ligase (AMP-forming) Pyruvate metabolism EC:6.2.1.1 (r0097)
   Acetate + ATP + H+ <=> Acetyl adenylate + Diphosphate  (cytosol)
   KEGG R00316; MetaNetX MNXR105307

8. Oxaloacetate decarboxylase sodium pump (OAADCS)
   2 Sodium [cytosol] + H+ [cytosol] + Oxaloacetate [cytosol] => 2 Sodium [periplasm] + CO2 [cytosol] + Pyruvate [cytosol]
   KEGG R00217; MetaNetX MNXR102098